682147.3 (emmamglass/bacterialvaginosis_interactions): Valine, leucine and isoleucine degradation
Organism: Gardnerella vaginalis AMD
4 reactions and 3 genes.
The model file names no subsystems; reactions are grouped by the subsystem or pathway that their identifiers have in BiGG, VMH, KEGG or MetaCyc, so a group may be only a fragment of its pathway.
Identifiers like gvh:HMPREF9231_0304 are KEGG genes, often of other species, which seem to stand in for this genome's matching genes.

reaction | equation | compartment | EC | gene rule | PMID
rxn20619_c: Propionyl-Coa Carboxylase | ATP + Propionyl-CoA + H2CO3 → D-methylmalonyl-CoA + ADP + Phosphate + H+ | cytosol | 6.4.1.3 | gvh:HMPREF9231_0304 or gva:HMPREF0424_1199 | -
rxn38055_c: Valine Transaminase | L-Valine + 2-Oxoglutarate ⇌ 3-Methyl-2-oxobutanoate + L-Glutamate | cytosol | 2.6.1.42, 2.6.1.6 | gva:HMPREF0424_0858 | -
rxn38053_c: Isoleucine Transaminase | L-Isoleucine + 2-Oxoglutarate ⇌ 3MOP + L-Glutamate | cytosol | 2.6.1.42 | gva:HMPREF0424_0858 | -
rxn38054_c: BRANCHED-CHAINAMINOTRANSFERLEU-RXN | L-Leucine + 2-Oxoglutarate ⇌ 4MOP + L-Glutamate | cytosol | 2.6.1.42, 2.6.1.6, 2.6.1.67 | gva:HMPREF0424_0858 | -

Genes: gvh:HMPREF9231_0304, gva:HMPREF0424_1199, gva:HMPREF0424_0858